A KEGG organism pathway
Organism: Actinomyces sp. oral taxon 414 (Prokaryotes > Bacteria > Actinomycetota > Actinomyces)
Genes are placed on KEGG's reference pathway by orthology. The organism may not use every step.

Reactions
  L-Methionine => S-Adenosyl-L-methionine. Orthophosphate + Diphosphate + S-Adenosyl-L-methionine <=> ATP + L-Methionine + H2O (R00177, EC 2.5.1.6). Catalysed by S-adenosylmethionine synthetase: AM609_06850.
  cis-beta-D-Glucosyl-2-hydroxycinnamate => cis-2-Hydroxycinnamate. cis-beta-D-Glucosyl-2-hydroxycinnamate + H2O <=> cis-2-Hydroxycinnamate + D-Glucose (R04998, EC 3.2.1.21). Catalysed by beta-glucosidase: AM609_12760.

Name of this pathway: Biosynthesis of various plant secondary metabolites - Actinomyces sp. oral taxon 414
KEGG pathway acq00999
Class: Metabolism > Biosynthesis of other secondary metabolites
